1034347.3 (emmamglass/ProbioticsAndWomensHealth): Exchange and demand reactions
Organism: Robertmurraya massiliosenegalensis JC6
44 reactions.

Boundary reactions, extracellular, both ways: Choline; Deoxyadenosine; Ca2+; Na+; Citrate; Tetrathionate; K+; Fe2+; L-Valine; L-Methionine; Citrulline; Phosphate; Cl-; Co2+; Siroheme; L-Leucine; Mn2+; Mg; Oxaloacetate; L-Histidine; Thiamin; BIOT; H2O; methymenaquinol 7; H+; Sulfite; L-Alanine; L-Arginine; L-Asparagine; L-Aspartate; L-Cysteine; L-Glutamine; L-Glutamate; Glycine; L-Isoleucine; L-Lysine; L-Phenylalanine; L-Proline; L-Serine; L-Threonine; L-Tryptophan; L-Tyrosine; D-Glucose.

Boundary reactions, cytosol, leaves the system: Biomass.